One subsystem of Halomonas_elongata_Model (EnuhBlaise/Halomonas-elongata-Genome-Scale-Model), a genome-scale metabolic model of Halomonas elongata: 227 reactions and 177 genes (part 2 of 2).
The model file names no subsystems; reactions are grouped by the subsystem or pathway that their identifiers have in BiGG, VMH, KEGG or MetaCyc, so a group may be only a fragment of its pathway.

124. Maltotriose transport via ABC system (periplasm), EC 3.6.3
   ATP [cytosol] + H2O [cytosol] + Maltotriose [periplasm] => ADP [cytosol] + H+ [cytosol] + Maltotriose [cytosol] + Phosphate [cytosol]
   Genes: (fig_6666666_879901_peg_2642 and fig_6666666_879901_peg_2647) or (fig_6666666_879901_peg_2642 and fig_6666666_879901_peg_2643 and fig_6666666_879901_peg_2644 and fig_6666666_879901_peg_2647)

125. Maltotetraose transport via ABC system (periplasm), EC 3.6.3
   ATP [cytosol] + H2O [cytosol] + Maltotetraose [periplasm] => ADP [cytosol] + H+ [cytosol] + Maltotetraose [cytosol] + Phosphate [cytosol]
   Genes: (fig_6666666_879901_peg_2642 and fig_6666666_879901_peg_2647) or (fig_6666666_879901_peg_2642 and fig_6666666_879901_peg_2643 and fig_6666666_879901_peg_2644 and fig_6666666_879901_peg_2647)

126. D-mannose transport via PEP:Pyr PTS (periplasm)
   Phosphoenolpyruvate [cytosol] + D-Mannose [periplasm] => D-Mannose 6-phosphate [cytosol] + Pyruvate [cytosol]
   Genes: fig_6666666_879901_peg_1610

127. Melibiose transport in via antiport (periplasm)
   Melibiose [cytosol] + H+ [periplasm] => H+ [cytosol] + Melibiose [periplasm]
   Genes: fig_6666666_879901_peg_3161

128. Methanol reversible transport via diffusion (periplasm)
   Methanol [periplasm] <=> Methanol [cytosol]
   Genes: none (spontaneous)

129. L-methionine transport via ABC system (periplasm)
   ATP [cytosol] + H2O [cytosol] + L-Methionine [periplasm] => ADP [cytosol] + H+ [cytosol] + L-Methionine [cytosol] + Phosphate [cytosol]
   Genes: (fig_6666666_879901_peg_1049 and fig_6666666_879901_peg_1050) or (fig_6666666_879901_peg_1049 and fig_6666666_879901_peg_1051) or (fig_6666666_879901_peg_1049 and fig_6666666_879901_peg_1050 and fig_6666666_879901_peg_1051) or (fig_6666666_879901_peg_4069 and fig_6666666_879901_peg_4070 and fig_6666666_879901_peg_4071 and fig_6666666_879901_peg_4072)

130. Mannitol transport via PEP:Pyr PTS (periplasm)
   Phosphoenolpyruvate [cytosol] + D-Mannitol [periplasm] => D-Mannitol 1-phosphate [cytosol] + Pyruvate [cytosol]
   Genes: fig_6666666_879901_peg_1610

131. Manganese (Mn+2) transport in via proton symport (periplasm)
   H+ [periplasm] + Mn2+ [periplasm] => H+ [cytosol] + Mn2+ [cytosol]
   Genes: fig_6666666_879901_peg_783 and fig_6666666_879901_peg_785

132. Nicotinic acid uptake (periplasm)
   Nicotinate [periplasm] => Nicotinate [cytosol]

133. Nickel transport out via antiport (periplasm)
   Nickel [cytosol] + H+ [periplasm] + Potassium [periplasm] => H+ [cytosol] + Potassium [cytosol] + Nickel [periplasm]
   Genes: fig_6666666_879901_peg_2913 or (fig_6666666_879901_peg_1456 and fig_6666666_879901_peg_1699) or (fig_6666666_879901_peg_1456 and fig_6666666_879901_peg_1699 and fig_6666666_879901_peg_2913)

134. NMN transport via NMN glycohydrolase (periplasm), EC 3.2.2.14
   H2O [cytosol] + NMN [periplasm] => H+ [cytosol] + Nicotinamide [cytosol] + Alpha-D-Ribose 5-phosphate [cytosol]

135. Nitrate transport via ABC system (periplasm), EC 3.6.3.26
   ATP [cytosol] + H2O [cytosol] + Nitrate [periplasm] => ADP [cytosol] + H+ [cytosol] + Nitrate [cytosol] + Phosphate [cytosol]
   Genes: fig_6666666_879901_peg_2115

136. Nitrate transport in via proton symport (periplasm)
   H+ [periplasm] + Nitrate [periplasm] => H+ [cytosol] + Nitrate [cytosol]
   Genes: fig_6666666_879901_peg_3827

137. Oxaloacetate transport via proton symport 2 H  periplasm
   2 H+ [periplasm] + Oxaloacetate [periplasm] => 2 H+ [cytosol] + Oxaloacetate [cytosol]
   Genes: fig_6666666_879901_peg_1130

138. Ornithine transport via ABC system (periplasm), EC 3.6.3.21
   ATP [cytosol] + H2O [cytosol] + Ornithine [periplasm] => ADP [cytosol] + H+ [cytosol] + Ornithine [cytosol] + Phosphate [cytosol]
   Genes: (fig_6666666_879901_peg_1216 and fig_6666666_879901_peg_1217) or (fig_6666666_879901_peg_1216 and fig_6666666_879901_peg_1482) or (fig_6666666_879901_peg_1216 and fig_6666666_879901_peg_1217 and fig_6666666_879901_peg_1482) or (fig_6666666_879901_peg_1216 and fig_6666666_879901_peg_1217 and fig_6666666_879901_peg_1218 and fig_6666666_879901_peg_1219)

139. Orotate transport via proton symport (2 H) (periplasm)
   2 H+ [periplasm] + Orotate [periplasm] => 2 H+ [cytosol] + Orotate [cytosol]
   Genes: fig_6666666_879901_peg_1130

140. Oxalate:Formate antiporter (periplasm)
   Formate [cytosol] + Oxalate [periplasm] <=> Oxalate [cytosol] + Formate [periplasm]
   Genes: fig_6666666_879901_peg_2972

141. Phosphatidate transport via ABC system (n-C12:0, periplasm)
   ATP [cytosol] + H2O [cytosol] + 1,2-didodecanoyl-sn-glycerol 3-phosphate [cytosol] => ADP [cytosol] + H+ [cytosol] + Phosphate [cytosol] + 1,2-didodecanoyl-sn-glycerol 3-phosphate [periplasm]
   Genes: fig_6666666_879901_peg_2050

142. Phosphatidate transport via ABC system (n-C14:0, periplasm)
   ATP [cytosol] + H2O [cytosol] + 1,2-ditetradecanoyl-sn-glycerol 3-phosphate [cytosol] => ADP [cytosol] + H+ [cytosol] + Phosphate [cytosol] + 1,2-ditetradecanoyl-sn-glycerol 3-phosphate [periplasm]
   Genes: fig_6666666_879901_peg_2050

143. Phosphatidate transport via ABC system (n-C14:1, periplasm)
   ATP [cytosol] + H2O [cytosol] + 1,2-ditetradec-7-enoyl-sn-glycerol 3-phosphate [cytosol] => ADP [cytosol] + H+ [cytosol] + Phosphate [cytosol] + 1,2-ditetradec-7-enoyl-sn-glycerol 3-phosphate [periplasm]
   Genes: fig_6666666_879901_peg_2050

144. Phosphatidate transport via ABC system (n-C16:0, periplasm)
   ATP [cytosol] + H2O [cytosol] + 1,2-dihexadecanoyl-sn-glycerol 3-phosphate [cytosol] => ADP [cytosol] + H+ [cytosol] + Phosphate [cytosol] + 1,2-dihexadecanoyl-sn-glycerol 3-phosphate [periplasm]
   Genes: fig_6666666_879901_peg_2050

145. Phosphatidate transport via ABC system (n-C16:1, periplasm)
   ATP [cytosol] + H2O [cytosol] + 1,2-dihexadec-9-enoyl-sn-glycerol 3-phosphate [cytosol] => ADP [cytosol] + H+ [cytosol] + Phosphate [cytosol] + 1,2-dihexadec-9-enoyl-sn-glycerol 3-phosphate [periplasm]
   Genes: fig_6666666_879901_peg_2050

146. Phosphatidate transport via ABC system (n-C18:0, periplasm)
   ATP [cytosol] + H2O [cytosol] + 1,2-dioctadecanoyl-sn-glycerol 3-phosphate [cytosol] => ADP [cytosol] + H+ [cytosol] + Phosphate [cytosol] + 1,2-dioctadecanoyl-sn-glycerol 3-phosphate [periplasm]
   Genes: fig_6666666_879901_peg_2050

147. Phosphatidate transport via ABC system (n-C18:1, periplasm)
   ATP [cytosol] + H2O [cytosol] + 1,2-dioctadec-11-enoyl-sn-glycerol 3-phosphate [cytosol] => ADP [cytosol] + H+ [cytosol] + Phosphate [cytosol] + 1,2-dioctadec-11-enoyl-sn-glycerol 3-phosphate [periplasm]
   Genes: fig_6666666_879901_peg_2050

148. Phenylacetic acid transport via sodium symport MSF
   Sodium [periplasm] + Phenylacetic acid [periplasm] <=> Sodium [cytosol] + Phenylacetic acid [cytosol]

149. Phosphatidylethanolamine transport via ABC system (n-C12:0, periplasm)
   ATP [cytosol] + H2O [cytosol] + Phosphatidylethanolamine (didodecanoyl, n-C12:0) [cytosol] => ADP [cytosol] + H+ [cytosol] + Phosphate [cytosol] + Phosphatidylethanolamine (didodecanoyl, n-C12:0) [periplasm]
   Genes: fig_6666666_879901_peg_1955 or fig_6666666_879901_peg_2050

150. Phosphatidylethanolamine transport via ABC system (n-C14:0, periplasm)
   ATP [cytosol] + H2O [cytosol] + Phosphatidylethanolamine (ditetradecanoyl, n-C14:0) [cytosol] => ADP [cytosol] + H+ [cytosol] + Phosphate [cytosol] + Phosphatidylethanolamine (ditetradecanoyl, n-C14:0) [periplasm]
   Genes: fig_6666666_879901_peg_2050

151. Phosphatidylethanolamine transport via ABC system (n-C14:1, periplasm)
   ATP [cytosol] + H2O [cytosol] + Phosphatidylethanolamine (ditetradec-7-enoyl, n-C14:1) [cytosol] => ADP [cytosol] + H+ [cytosol] + Phosphate [cytosol] + Phosphatidylethanolamine (ditetradec-7-enoyl, n-C14:1) [periplasm]
   Genes: fig_6666666_879901_peg_2050

152. Phosphatidylethanolamine transport via ABC system (n-C16:0, periplasm)
   ATP [cytosol] + H2O [cytosol] + Phosphatidylethanolamine (dihexadecanoyl, n-C16:0) [cytosol] => ADP [cytosol] + H+ [cytosol] + Phosphate [cytosol] + Phosphatidylethanolamine (dihexadecanoyl, n-C16:0) [periplasm]
   Genes: fig_6666666_879901_peg_1955 or fig_6666666_879901_peg_2050

153. Phosphatidylethanolamine transport via ABC system (n-C16:1, periplasm)
   ATP [cytosol] + H2O [cytosol] + Phosphatidylethanolamine (dihexadec-9enoyl, n-C16:1) [cytosol] => ADP [cytosol] + H+ [cytosol] + Phosphate [cytosol] + Phosphatidylethanolamine (dihexadec-9enoyl, n-C16:1) [periplasm]
   Genes: fig_6666666_879901_peg_1955 or fig_6666666_879901_peg_2050

154. Phosphatidylethanolamine transport via ABC system (n-C18:0, periplasm)
   ATP [cytosol] + H2O [cytosol] + Phosphatidylethanolamine (dioctadecanoyl, n-C18:0) [cytosol] => ADP [cytosol] + H+ [cytosol] + Phosphate [cytosol] + Phosphatidylethanolamine (dioctadecanoyl, n-C18:0) [periplasm]
   Genes: fig_6666666_879901_peg_1955 or fig_6666666_879901_peg_2050

155. Phosphatidylethanolamine transport via ABC system (n-C18:1, periplasm)
   ATP [cytosol] + H2O [cytosol] + Phosphatidylethanolamine (dioctadec-11-enoyl, n-C18:1) [cytosol] => ADP [cytosol] + H+ [cytosol] + Phosphate [cytosol] + Phosphatidylethanolamine (dioctadec-11-enoyl, n-C18:1) [periplasm]
   Genes: fig_6666666_879901_peg_1955 or fig_6666666_879901_peg_2050

156. Phosphatidylglycerol transport via ABC system (n-C12:0, periplasm)
   ATP [cytosol] + H2O [cytosol] + Phosphatidylglycerol (didodecanoyl, n-C12:0) [cytosol] => ADP [cytosol] + H+ [cytosol] + Phosphate [cytosol] + Phosphatidylglycerol (didodecanoyl, n-C12:0) [periplasm]
   Genes: fig_6666666_879901_peg_2050

157. Phosphatidylglycerol transport via ABC system (n-C14:0, periplasm)
   ATP [cytosol] + H2O [cytosol] + Phosphatidylglycerol (ditetradecanoyl, n-C14:0) [cytosol] => ADP [cytosol] + H+ [cytosol] + Phosphate [cytosol] + Phosphatidylglycerol (ditetradecanoyl, n-C14:0) [periplasm]
   Genes: fig_6666666_879901_peg_2050

158. Phosphatidylglycerol transport via ABC system (n-C14:1, periplasm)
   ATP [cytosol] + H2O [cytosol] + Phosphatidylglycerol (ditetradec-7-enoyl, n-C14:1) [cytosol] => ADP [cytosol] + H+ [cytosol] + Phosphate [cytosol] + Phosphatidylglycerol (ditetradec-7-enoyl, n-C14:1) [periplasm]
   Genes: fig_6666666_879901_peg_2050

159. Phosphatidylglycerol transport via ABC system (n-C16:0, periplasm)
   ATP [cytosol] + H2O [cytosol] + Phosphatidylglycerol (dihexadecanoyl, n-C16:0) [cytosol] => ADP [cytosol] + H+ [cytosol] + Phosphate [cytosol] + Phosphatidylglycerol (dihexadecanoyl, n-C16:0) [periplasm]
   Genes: fig_6666666_879901_peg_2050

160. Phosphatidylglycerol transport via ABC system (n-C16:1, periplasm)
   ATP [cytosol] + H2O [cytosol] + Phosphatidylglycerol (dihexadec-9-enoyl, n-C16:1) [cytosol] => ADP [cytosol] + H+ [cytosol] + Phosphate [cytosol] + Phosphatidylglycerol (dihexadec-9-enoyl, n-C16:1) [periplasm]
   Genes: fig_6666666_879901_peg_2050

161. Phosphatidylglycerol transport via ABC system (n-C18:0, periplasm)
   ATP [cytosol] + H2O [cytosol] + Phosphatidylglycerol (dioctadecanoyl, n-C18:0) [cytosol] => ADP [cytosol] + H+ [cytosol] + Phosphate [cytosol] + Phosphatidylglycerol (dioctadecanoyl, n-C18:0) [periplasm]
   Genes: fig_6666666_879901_peg_2050

162. Phosphatidylglycerol transport via ABC system (n-C18:1, periplasm)
   ATP [cytosol] + H2O [cytosol] + Phosphatidylglycerol (dioctadec-11-enoyl, n-C18:1) [cytosol] => ADP [cytosol] + H+ [cytosol] + Phosphate [cytosol] + Phosphatidylglycerol (dioctadec-11-enoyl, n-C18:1) [periplasm]
   Genes: fig_6666666_879901_peg_2050

163. Phosphatidylglycerophosphate transport via ABC system (n-C12:0, periplasm)
   ATP [cytosol] + H2O [cytosol] + Phosphatidylglycerophosphate (didodecanoyl, n-C12:0) [cytosol] => ADP [cytosol] + H+ [cytosol] + Phosphate [cytosol] + Phosphatidylglycerophosphate (didodecanoyl, n-C12:0) [periplasm]
   Genes: fig_6666666_879901_peg_1955 or fig_6666666_879901_peg_2050

164. Phosphatidylglycerophosphate transport via ABC system (n-C14:0, periplasm)
   ATP [cytosol] + H2O [cytosol] + Phosphatidylglycerophosphate (ditetradecanoyl, n-C14:0) [cytosol] => ADP [cytosol] + H+ [cytosol] + Phosphate [cytosol] + Phosphatidylglycerophosphate (ditetradecanoyl, n-C14:0) [periplasm]
   Genes: fig_6666666_879901_peg_2050

165. Phosphatidylglycerophosphate transport via ABC system (n-C14:1, periplasm)
   ATP [cytosol] + H2O [cytosol] + Phosphatidylglycerophosphate (ditetradec-7-enoyl, n-C14:1) [cytosol] => ADP [cytosol] + H+ [cytosol] + Phosphate [cytosol] + Phosphatidylglycerophosphate (ditetradec-7-enoyl, n-C14:1) [periplasm]
   Genes: fig_6666666_879901_peg_2050

166. Phosphatidylglycerophosphate transport via ABC system (n-C16:0, periplasm)
   ATP [cytosol] + H2O [cytosol] + Phosphatidylglycerophosphate (dihexadecanoyl, n-C16:0) [cytosol] => ADP [cytosol] + H+ [cytosol] + Phosphate [cytosol] + Phosphatidylglycerophosphate (dihexadecanoyl, n-C16:0) [periplasm]
   Genes: fig_6666666_879901_peg_1955 or fig_6666666_879901_peg_2050

167. Phosphatidylglycerophosphate transport via ABC system (n-C16:1, periplasm)
   ATP [cytosol] + H2O [cytosol] + Phosphatidylglycerophosphate (dihexadec-9-enoyl, n-C16:1) [cytosol] => ADP [cytosol] + H+ [cytosol] + Phosphate [cytosol] + Phosphatidylglycerophosphate (dihexadec-9-enoyl, n-C16:1) [periplasm]
   Genes: fig_6666666_879901_peg_1955 or fig_6666666_879901_peg_2050

168. Phosphatidylglycerophosphate transport via ABC system (n-C18:0, periplasm)
   ATP [cytosol] + H2O [cytosol] + Phosphatidylglycerophosphate (dioctadecanoyl, n-C18:0) [cytosol] => ADP [cytosol] + H+ [cytosol] + Phosphate [cytosol] + Phosphatidylglycerophosphate (dioctadecanoyl, n-C18:0) [periplasm]
   Genes: fig_6666666_879901_peg_1955 or fig_6666666_879901_peg_2050

169. Phosphatidylglycerophosphate transport via ABC system (n-C18:1, periplasm)
   ATP [cytosol] + H2O [cytosol] + Phosphatidylglycerophosphate (dioctadec-11-enoyl, n-C18:1) [cytosol] => ADP [cytosol] + H+ [cytosol] + Phosphate [cytosol] + Phosphatidylglycerophosphate (dioctadec-11-enoyl, n-C18:1) [periplasm]
   Genes: fig_6666666_879901_peg_1955 or fig_6666666_879901_peg_2050

170. Protoheme transport via ABC system (periplasm), EC 3.6.3.41
   ATP [cytosol] + H2O [cytosol] + Protoheme [cytosol] => ADP [cytosol] + H+ [cytosol] + Phosphate [cytosol] + Protoheme [periplasm]
   Genes: (fig_6666666_879901_peg_2599 and fig_6666666_879901_peg_2601) or (fig_6666666_879901_peg_2599 and fig_6666666_879901_peg_2603) or (fig_6666666_879901_peg_1403 and fig_6666666_879901_peg_1404 and fig_6666666_879901_peg_1405) or (fig_6666666_879901_peg_2599 and fig_6666666_879901_peg_2600 and fig_6666666_879901_peg_2601) or (fig_6666666_879901_peg_2599 and fig_6666666_879901_peg_2601 and fig_6666666_879901_peg_2603)

171. L-phenylalanine reversible transport via proton symport (periplasm)
   H+ [periplasm] + L-Phenylalanine [periplasm] <=> H+ [cytosol] + L-Phenylalanine [cytosol]
   Genes: fig_6666666_879901_peg_1083

172. Pantothenate sodium symporter (periplasm)
   Sodium [periplasm] + (R)-Pantothenate [periplasm] => Sodium [cytosol] + (R)-Pantothenate [cytosol]
   Genes: fig_6666666_879901_peg_2094 or fig_6666666_879901_peg_872

173. H+/Propionate symporter (periplasm)
   H+ [periplasm] + Propionate (n-C3:0) [periplasm] => H+ [cytosol] + Propionate (n-C3:0) [cytosol]
   Genes: fig_6666666_879901_peg_2787

174. Na+/Propionate symporter (periplasm)
   Sodium [periplasm] + Propionate (n-C3:0) [periplasm] => Sodium [cytosol] + Propionate (n-C3:0) [cytosol]
   Genes: fig_6666666_879901_peg_1250 or fig_6666666_879901_peg_2787

175. L-proline transport via ABC system (periplasm)
   ATP [cytosol] + H2O [cytosol] + L-Proline [periplasm] => ADP [cytosol] + H+ [cytosol] + Phosphate [cytosol] + L-Proline [cytosol]
   Genes: fig_6666666_879901_peg_18 or fig_6666666_879901_peg_1953 or (fig_6666666_879901_peg_1833 and fig_6666666_879901_peg_3734) or (fig_6666666_879901_peg_2543 and fig_6666666_879901_peg_2544 and fig_6666666_879901_peg_2545) or (fig_6666666_879901_peg_2543 and fig_6666666_879901_peg_2545 and fig_6666666_879901_peg_2546) or (fig_6666666_879901_peg_4069 and fig_6666666_879901_peg_4070 and fig_6666666_879901_peg_4071 and fig_6666666_879901_peg_4072) or (fig_6666666_879901_peg_805 and fig_6666666_879901_peg_806 and fig_6666666_879901_peg_807 and fig_6666666_879901_peg_808 and fig_6666666_879901_peg_809)

176. L-proline reversible transport via proton symport (periplasm)
   H+ [periplasm] + L-Proline [periplasm] <=> H+ [cytosol] + L-Proline [cytosol]
   Genes: fig_6666666_879901_peg_565

177. L-Prolinylglycine (Pro-Gly) transport via ABC system (periplasm)
   ATP [cytosol] + H2O [cytosol] + L-Prolinylglycine [periplasm] => ADP [cytosol] + H+ [cytosol] + Phosphate [cytosol] + L-Prolinylglycine [cytosol]
   Genes: (fig_6666666_879901_peg_1620 and fig_6666666_879901_peg_193 and fig_6666666_879901_peg_194 and fig_6666666_879901_peg_196) or (fig_6666666_879901_peg_1620 and fig_6666666_879901_peg_192 and fig_6666666_879901_peg_193 and fig_6666666_879901_peg_194 and fig_6666666_879901_peg_196)

178. Na+/Proline-L symporter (periplasm)
   Sodium [periplasm] + L-Proline [periplasm] => Sodium [cytosol] + L-Proline [cytosol]
   Genes: fig_6666666_879901_peg_1250 or fig_6666666_879901_peg_2094

179. Putrescine transport via ABC system (periplasm), EC 3.6.3.31
   ATP [cytosol] + H2O [cytosol] + Putrescine [periplasm] => ADP [cytosol] + H+ [cytosol] + Phosphate [cytosol] + Putrescine [cytosol]
   Genes: fig_6666666_879901_peg_3706 or (fig_6666666_879901_peg_1900 and fig_6666666_879901_peg_3688) or (fig_6666666_879901_peg_1900 and fig_6666666_879901_peg_3701) or (fig_6666666_879901_peg_2676 and fig_6666666_879901_peg_3701) or (fig_6666666_879901_peg_3701 and fig_6666666_879901_peg_3706) or (fig_6666666_879901_peg_2677 and fig_6666666_879901_peg_3706 and fig_6666666_879901_peg_990) or (fig_6666666_879901_peg_1899 and fig_6666666_879901_peg_3701 and fig_6666666_879901_peg_3705 and fig_6666666_879901_peg_3706)

180. Pyridoxamine import
   Pyridoxamine [periplasm] => Pyridoxamine [cytosol]

181. Pyridoxine import
   Pyridoxine [periplasm] => Pyridoxine [cytosol]

182. Pyruvate transport via sodium symport
   Sodium [periplasm] + Pyruvate [periplasm] => Sodium [cytosol] + Pyruvate [cytosol]
   Genes: fig_6666666_879901_peg_2787

183. D-ribose transport via ABC system (periplasm), EC 3.6.3.17
   ATP [cytosol] + H2O [cytosol] + D-Ribose [periplasm] => ADP [cytosol] + H+ [cytosol] + Phosphate [cytosol] + D-Ribose [cytosol]
   Genes: fig_6666666_879901_peg_1807 or fig_6666666_879901_peg_3967 or fig_6666666_879901_peg_3969 or (fig_6666666_879901_peg_1802 and fig_6666666_879901_peg_1807) or (fig_6666666_879901_peg_1802 and fig_6666666_879901_peg_1807 and fig_6666666_879901_peg_2949) or (fig_6666666_879901_peg_1806 and fig_6666666_879901_peg_1807 and fig_6666666_879901_peg_2948)

184. Salmochelin S4 transport via ABC system periplasm
   ATP [cytosol] + H2O [cytosol] + Salmochelin-S4 [cytosol] => ADP [cytosol] + H+ [cytosol] + Phosphate [cytosol] + Salmochelin-S4 [periplasm]
   Genes: fig_6666666_879901_peg_2050

185. Salicin transport via PEPPyr  periplasm
   Phosphoenolpyruvate [cytosol] + Salicin [periplasm] => Pyruvate [cytosol] + Salicin 6-phosphate [cytosol]
   Genes: fig_6666666_879901_peg_1931

186. L-serine via sodium symport (periplasm)
   Sodium [periplasm] + L-Serine [periplasm] => Sodium [cytosol] + L-Serine [cytosol]
   Genes: fig_6666666_879901_peg_2086

187. Sulfite transport via ABC system (periplasm)
   ATP [cytosol] + H2O [cytosol] + Sulfite [periplasm] => ADP [cytosol] + H+ [cytosol] + Phosphate [cytosol] + Sulfite [cytosol]
   Genes: fig_6666666_879901_peg_511 and fig_6666666_879901_peg_512

188. Sucrose transport via PEP:Pyr  (periplasm)
   Phosphoenolpyruvate [cytosol] + Sucrose [periplasm] => Pyruvate [cytosol] + Sucrose 6-phosphate [cytosol]
   Genes: fig_6666666_879901_peg_1610

189. T4HCINNM transport via diffusion  periplasm
   Trans 4 Hydroxycinnamate [periplasm] <=> Trans 4 Hydroxycinnamate [cytosol]

190. Taurine transport via ABC system (periplasm), EC 3.6.3.36
   ATP [cytosol] + H2O [cytosol] + Taurine [periplasm] => ADP [cytosol] + H+ [cytosol] + Phosphate [cytosol] + Taurine [cytosol]
   Genes: fig_6666666_879901_peg_17 or fig_6666666_879901_peg_2871

191. Thiamine transport via ABC system (periplasm)
   ATP [cytosol] + H2O [cytosol] + Thiamin [periplasm] => ADP [cytosol] + H+ [cytosol] + Phosphate [cytosol] + Thiamin [cytosol]
   Genes: fig_6666666_879901_peg_1900 or fig_6666666_879901_peg_2676 or fig_6666666_879901_peg_2700

192. Trehalose transport via PEP:Pyr PTS (periplasm), EC 2.7.1.69
   Phosphoenolpyruvate [cytosol] + Trehalose [periplasm] => Pyruvate [cytosol] + Alpha,alpha'-Trehalose 6-phosphate [cytosol]
   Genes: fig_6666666_879901_peg_1610

193. L-tryptophan reversible transport via proton symport (periplasm)
   H+ [periplasm] + L-Tryptophan [periplasm] <=> H+ [cytosol] + L-Tryptophan [cytosol]
   Genes: fig_6666666_879901_peg_1083

194. L-tyrosine reversible transport via proton symport (periplasm)
   H+ [periplasm] + L-Tyrosine [periplasm] <=> H+ [cytosol] + L-Tyrosine [cytosol]
   Genes: fig_6666666_879901_peg_1083

195. UHBZ1t LPAREN pp RPAREN
   H+ [periplasm] + 4-Hydroxybenzoate [periplasm] <=> 4-Hydroxybenzoate [cytosol] + H+ [cytosol]
   Genes: fig_6666666_879901_peg_3571

196. L-valine transport via ABC system (periplasm)
   ATP [cytosol] + H2O [cytosol] + L-Valine [periplasm] => ADP [cytosol] + H+ [cytosol] + Phosphate [cytosol] + L-Valine [cytosol]
   Genes: fig_6666666_879901_peg_425 or fig_6666666_879901_peg_50 or (fig_6666666_879901_peg_422 and fig_6666666_879901_peg_423 and fig_6666666_879901_peg_426) or (fig_6666666_879901_peg_422 and fig_6666666_879901_peg_425 and fig_6666666_879901_peg_806) or (fig_6666666_879901_peg_426 and fig_6666666_879901_peg_50 and fig_6666666_879901_peg_610) or (fig_6666666_879901_peg_4069 and fig_6666666_879901_peg_4070 and fig_6666666_879901_peg_4071 and fig_6666666_879901_peg_4072)

197. L-valine reversible transport via proton symport (periplasm)
   H+ [periplasm] + L-Valine [periplasm] <=> H+ [cytosol] + L-Valine [cytosol]
   Genes: fig_6666666_879901_peg_2083

198. D-xylose transport via ABC system (periplasm)
   ATP [cytosol] + H2O [cytosol] + D-Xylose [periplasm] => ADP [cytosol] + H+ [cytosol] + Phosphate [cytosol] + D-Xylose [cytosol]
   Genes: (fig_6666666_879901_peg_2950 and fig_6666666_879901_peg_3078) or (fig_6666666_879901_peg_3078 and fig_6666666_879901_peg_3966) or (fig_6666666_879901_peg_2950 and fig_6666666_879901_peg_3078 and fig_6666666_879901_peg_3966)

199. D-xylose transport in via proton symport (periplasm)
   H+ [periplasm] + D-Xylose [periplasm] => H+ [cytosol] + D-Xylose [cytosol]
   Genes: fig_6666666_879901_peg_557

200. Zinc transport out via antiport (periplasm)
   Zinc [cytosol] + H+ [periplasm] + Potassium [periplasm] => H+ [cytosol] + Potassium [cytosol] + Zinc [periplasm]
   Genes: fig_6666666_879901_peg_2913 or (fig_6666666_879901_peg_1456 and fig_6666666_879901_peg_1699) or (fig_6666666_879901_peg_1456 and fig_6666666_879901_peg_1699 and fig_6666666_879901_peg_2913)

201. L-arabinose transport via ABC system (periplasm), EC 3.6.3.17
   ATP [cytosol] + H2O [cytosol] + L-Arabinose [periplasm] => ADP [cytosol] + L-Arabinose [cytosol] + H+ [cytosol] + Phosphate [cytosol]
   Genes: (fig_6666666_879901_peg_1076 and fig_6666666_879901_peg_1077) or (fig_6666666_879901_peg_1076 and fig_6666666_879901_peg_1077 and fig_6666666_879901_peg_1078) or (fig_6666666_879901_peg_1076 and fig_6666666_879901_peg_1078 and fig_6666666_879901_peg_3079)

202. L-arabinose transport via proton symport (periplasm)
   L-Arabinose [periplasm] + H+ [periplasm] <=> L-Arabinose [cytosol] + H+ [cytosol]
   Genes: fig_6666666_879901_peg_2087

203. L-arabinose transport via proton antiport (periplasm)
   L-Arabinose [cytosol] + H+ [periplasm] => H+ [cytosol] + L-Arabinose [periplasm]
   Genes: fig_6666666_879901_peg_3161

204. L-arginine transport via ABC system (periplasm), EC 3.6.3.21
   ATP [cytosol] + H2O [cytosol] + L-Arginine [periplasm] => ADP [cytosol] + L-Arginine [cytosol] + H+ [cytosol] + Phosphate [cytosol]
   Genes: (fig_6666666_879901_peg_12 and fig_6666666_879901_peg_1482) or (fig_6666666_879901_peg_1216 and fig_6666666_879901_peg_1217) or (fig_6666666_879901_peg_1216 and fig_6666666_879901_peg_1482) or (fig_6666666_879901_peg_1492 and fig_6666666_879901_peg_1832) or (fig_6666666_879901_peg_12 and fig_6666666_879901_peg_1482 and fig_6666666_879901_peg_1832) or (fig_6666666_879901_peg_1216 and fig_6666666_879901_peg_1217 and fig_6666666_879901_peg_1482) or (fig_6666666_879901_peg_12 and fig_6666666_879901_peg_1482 and fig_6666666_879901_peg_1491 and fig_6666666_879901_peg_1832) or (fig_6666666_879901_peg_1216 and fig_6666666_879901_peg_1217 and fig_6666666_879901_peg_1218 and fig_6666666_879901_peg_1219) or (fig_6666666_879901_peg_4069 and fig_6666666_879901_peg_4070 and fig_6666666_879901_peg_4071 and fig_6666666_879901_peg_4072)

205. L-arginine transport out via proton antiport (cytoplasm to periplasm)
   L-Arginine [cytosol] + H+ [periplasm] => H+ [cytosol] + L-Arginine [periplasm]
   Genes: fig_6666666_879901_peg_1545

206. Lysine/Cadaverine antiporter (periplasm)
   1,5-Diaminopentane [cytosol] + H+ [periplasm] + L-Lysine [periplasm] => H+ [cytosol] + L-Lysine [cytosol] + 1,5-Diaminopentane [periplasm]
   Genes: fig_6666666_879901_peg_839

207. L-lysine transport out via proton antiport (cytoplasm to periplasm)
   L-Lysine [cytosol] + H+ [periplasm] => H+ [cytosol] + L-Lysine [periplasm]
   Genes: fig_6666666_879901_peg_1545 or fig_6666666_879901_peg_1639

208. L-lysine transport via ABC system (periplasm), EC 3.6.3.21
   ATP [cytosol] + H2O [cytosol] + L-Lysine [periplasm] => ADP [cytosol] + H+ [cytosol] + L-Lysine [cytosol] + Phosphate [cytosol]
   Genes: (fig_6666666_879901_peg_1216 and fig_6666666_879901_peg_1217) or (fig_6666666_879901_peg_1216 and fig_6666666_879901_peg_1482) or (fig_6666666_879901_peg_1492 and fig_6666666_879901_peg_1832) or (fig_6666666_879901_peg_1216 and fig_6666666_879901_peg_1217 and fig_6666666_879901_peg_1482) or (fig_6666666_879901_peg_1216 and fig_6666666_879901_peg_1494 and fig_6666666_879901_peg_3911) or (fig_6666666_879901_peg_3911 and fig_6666666_879901_peg_3935 and fig_6666666_879901_peg_687) or (fig_6666666_879901_peg_1216 and fig_6666666_879901_peg_1217 and fig_6666666_879901_peg_1218 and fig_6666666_879901_peg_1219)

209. Chromate transport via ABC system (periplasm)
   ATP [cytosol] + H2O [cytosol] + Chromate [periplasm] => ADP [cytosol] + H+ [cytosol] + Phosphate [cytosol] + Chromate [cytosol]
   Genes: fig_6666666_879901_peg_511 and fig_6666666_879901_peg_512

210. Chromate transport out via proton antiport (cytoplasm to periplasm)
   H+ [periplasm] + Chromate [cytosol] => H+ [cytosol] + Chromate [periplasm]
   Genes: fig_6666666_879901_peg_1370

211. L-cysteine export via ABC system (cytoplasm to periplasm), EC 3.6.3.21
   ATP [cytosol] + L-Cysteine [cytosol] + H2O [cytosol] => ADP [cytosol] + H+ [cytosol] + Phosphate [cytosol] + L-Cysteine [periplasm]
   Genes: fig_6666666_879901_peg_366 and fig_6666666_879901_peg_367

212. L-cysteine uptake via ABC system (periplasm), EC 3.6.3.21
   ATP [cytosol] + H2O [cytosol] + L-Cysteine [periplasm] => ADP [cytosol] + L-Cysteine [cytosol] + H+ [cytosol] + Phosphate [cytosol]
   Genes: fig_6666666_879901_peg_2557 and fig_6666666_879901_peg_2558 and fig_6666666_879901_peg_2559

213. L-cysteine export via facilitated transport
   L-Cysteine [cytosol] => L-Cysteine [periplasm]
   Genes: fig_6666666_879901_peg_2616 or fig_6666666_879901_peg_2635 or fig_6666666_879901_peg_3021 or fig_6666666_879901_peg_987

214. D-arabinose transport via ABC system (periplasm)
   ATP [cytosol] + H2O [cytosol] + D Arabinose [periplasm] => ADP [cytosol] + H+ [cytosol] + Phosphate [cytosol] + D Arabinose [cytosol]
   Genes: (fig_6666666_879901_peg_1076 and fig_6666666_879901_peg_1077) or (fig_6666666_879901_peg_1076 and fig_6666666_879901_peg_1077 and fig_6666666_879901_peg_1078) or (fig_6666666_879901_peg_1076 and fig_6666666_879901_peg_1078 and fig_6666666_879901_peg_2322) or (fig_6666666_879901_peg_1076 and fig_6666666_879901_peg_1078 and fig_6666666_879901_peg_3079)

215. D-arabinose transport via proton antiport (periplasm)
   H+ [periplasm] + D Arabinose [cytosol] => H+ [cytosol] + D Arabinose [periplasm]
   Genes: fig_6666666_879901_peg_2627 or fig_6666666_879901_peg_3161

216. D-arabinose transport via proton symport (periplasm)
   H+ [periplasm] + D Arabinose [periplasm] => H+ [cytosol] + D Arabinose [cytosol]
   Genes: fig_6666666_879901_peg_2087 or fig_6666666_879901_peg_2827

217. Iron (II) transport via ABC system (GTP) (periplasm)
   GTP [cytosol] + H2O [cytosol] + Fe2+ [periplasm] => Fe2+ [cytosol] + GDP [cytosol] + H+ [cytosol] + Phosphate [cytosol]
   Genes: fig_6666666_879901_peg_3719

218. Iron(II) transport out via antiport (periplasm)
   Fe2+ [cytosol] + H+ [periplasm] + Potassium [periplasm] => H+ [cytosol] + Potassium [cytosol] + Fe2+ [periplasm]
   Genes: fig_6666666_879901_peg_2913 or (fig_6666666_879901_peg_1456 and fig_6666666_879901_peg_1699) or (fig_6666666_879901_peg_1456 and fig_6666666_879901_peg_1699 and fig_6666666_879901_peg_2913)

219. Glutathione export via ABC system (cytoplasm to periplasm)
   ATP [cytosol] + Reduced glutathione [cytosol] + H2O [cytosol] => ADP [cytosol] + H+ [cytosol] + Phosphate [cytosol] + Reduced glutathione [periplasm]
   Genes: fig_6666666_879901_peg_366 and fig_6666666_879901_peg_367

220. Reduced glutathione via ABC system (periplasm)
   ATP [cytosol] + H2O [cytosol] + Reduced glutathione [periplasm] => ADP [cytosol] + Reduced glutathione [cytosol] + H+ [cytosol] + Phosphate [cytosol]
   Genes: (fig_6666666_879901_peg_1620 and fig_6666666_879901_peg_2264) or (fig_6666666_879901_peg_1619 and fig_6666666_879901_peg_1620 and fig_6666666_879901_peg_2264)

221. Spermidine transport via ABC system (periplasm), EC 3.6.3.31
   ATP [cytosol] + H2O [cytosol] + Spermidine [periplasm] => ADP [cytosol] + H+ [cytosol] + Phosphate [cytosol] + Spermidine [cytosol]
   Genes: fig_6666666_879901_peg_3706 or (fig_6666666_879901_peg_2677 and fig_6666666_879901_peg_3706 and fig_6666666_879901_peg_990) or (fig_6666666_879901_peg_1899 and fig_6666666_879901_peg_3701 and fig_6666666_879901_peg_3705 and fig_6666666_879901_peg_3706)

222. Spermidine transport out via proton antiport (periplasm)
   Spermidine [cytosol] + H+ [periplasm] => H+ [cytosol] + Spermidine [periplasm]
   Genes: fig_6666666_879901_peg_3299

223. Succinate transport via proton symport (2 H) (periplasm)
   2 H+ [periplasm] + Succinate [periplasm] => 2 H+ [cytosol] + Succinate [cytosol]
   Genes: fig_6666666_879901_peg_1130

224. Tartrate/succinate antiporter (periplasm)
   Succinate [cytosol] + L-tartrate [periplasm] <=> L-tartrate [cytosol] + Succinate [periplasm]
   Genes: fig_6666666_879901_peg_2904

225. L-threonine transport via ABC system (periplasm)
   ATP [cytosol] + H2O [cytosol] + L-Threonine [periplasm] => ADP [cytosol] + H+ [cytosol] + Phosphate [cytosol] + L-Threonine [cytosol]
   Genes: fig_6666666_879901_peg_425 or fig_6666666_879901_peg_50 or (fig_6666666_879901_peg_422 and fig_6666666_879901_peg_425 and fig_6666666_879901_peg_806) or (fig_6666666_879901_peg_426 and fig_6666666_879901_peg_50 and fig_6666666_879901_peg_610)

226. L-threonine efflux transport via proton antiport (periplasm)
   L-Threonine [cytosol] + H+ [periplasm] => H+ [cytosol] + L-Threonine [periplasm]
   Genes: fig_6666666_879901_peg_528

227. L-threonine  via sodium symport (periplasm)
   Sodium [periplasm] + L-Threonine [periplasm] => Sodium [cytosol] + L-Threonine [cytosol]
   Genes: fig_6666666_879901_peg_2086

Subsystem: Transport, Inner Membrane